Pathway: Thiamine metabolism - Streptococcus suis JS14 (serotype 14)
KEGG pathway sui00730
Organism: Streptococcus suis JS14 (serotype 14) (Prokaryotes > Bacteria > Bacilli > Streptococcus)
Genes are placed on KEGG's reference pathway by orthology. The organism may not use every step.
Class: Metabolism > Metabolism of cofactors and vitamins

Thiamine salvage pathway, HMP/HET => TMP (module M00899, complete in this genome):
1. 5-(2-Hydroxyethyl)-4-methylthiazole => 4-Methyl-5-(2-phosphooxyethyl)thiazole. ATP + 5-(2-Hydroxyethyl)-4-methylthiazole <=> ADP + 4-Methyl-5-(2-phosphooxyethyl)thiazole (R04448, EC 2.7.1.50). Catalysed by hydroxyethylthiazole kinase: SSUJS14_0822.
2. New starting compound: 4-Amino-5-hydroxymethyl-2-methylpyrimidine => 4-Amino-2-methyl-5-(phosphooxymethyl)pyrimidine. ATP + 4-Amino-5-hydroxymethyl-2-methylpyrimidine <=> ADP + 4-Amino-2-methyl-5-(phosphooxymethyl)pyrimidine (R03471, EC 2.7.1.49). Catalysed by hydroxymethylpyrimidine/phosphomethylpyrimidine kinase: SSUJS14_0821.
3. 4-Amino-2-methyl-5-(phosphooxymethyl)pyrimidine => 4-Amino-5-hydroxymethyl-2-methylpyrimidine diphosphate. ATP + 4-Amino-2-methyl-5-(phosphooxymethyl)pyrimidine <=> ADP + 4-Amino-5-hydroxymethyl-2-methylpyrimidine diphosphate (R04509, EC 2.7.4.7). Catalysed by hydroxymethylpyrimidine/phosphomethylpyrimidine kinase: SSUJS14_0821.
4. 4-Amino-5-hydroxymethyl-2-methylpyrimidine diphosphate + 4-Methyl-5-(2-phosphooxyethyl)thiazole => Thiamin monophosphate. 4-Amino-5-hydroxymethyl-2-methylpyrimidine diphosphate + 4-Methyl-5-(2-phosphooxyethyl)thiazole <=> Diphosphate + Thiamin monophosphate (R03223, EC 2.5.1.3). Catalysed by thiamine-phosphate pyrophosphorylase: thiE (SSUJS14_0823).

Further reactions:
Adenylyl-[sulfur-carrier protein] => Thiocarboxy-[sulfur-carrier protein]. [Enzyme]-S-sulfanylcysteine + Adenylyl-[sulfur-carrier protein] + Reduced acceptor <=> AMP + Thiocarboxy-[sulfur-carrier protein] + [Enzyme]-cysteine + Acceptor (R07461, EC 2.8.1.4). Catalysed by tRNA uracil 4-sulfurtransferase: SSUJS14_0862.
4-Amino-5-hydroxymethyl-2-methylpyrimidine diphosphate + 2-(2-Carboxy-4-methylthiazol-5-yl)ethyl phosphate => Thiamin monophosphate. 4-Amino-5-hydroxymethyl-2-methylpyrimidine diphosphate + 2-(2-Carboxy-4-methylthiazol-5-yl)ethyl phosphate <=> Thiamin monophosphate + Diphosphate + CO2 (R10712, EC 2.5.1.3). Catalysed by thiamine-phosphate pyrophosphorylase: thiE.
Thiamin monophosphate => Thiamine. Thiamin monophosphate + H2O <=> Thiamine + Orthophosphate (R02135, EC 3.1.3.100). Catalysed by ribosome biogenesis GTPase / thiamine phosphate phosphatase: SSUJS14_1955.
Thiamine => Thiamin diphosphate. ATP + Thiamine <=> AMP + Thiamin diphosphate (R00619, EC 2.7.6.2). Catalysed by thiamine pyrophosphokinase: SSUJS14_1953.
Thiamin diphosphate => Thiamin monophosphate. Thiamin diphosphate + H2O <=> Thiamin monophosphate + Orthophosphate (R00615, EC 3.6.1.-). Catalysed by ribosome biogenesis GTPase / thiamine phosphate phosphatase: SSUJS14_1955.
Thiamin diphosphate => Thiamin triphosphate. Thiamin diphosphate + ADP <=> Thiamin triphosphate + AMP (R11319, EC 2.7.4.3). Catalysed by adenylate kinase: adk (SSUJS14_0092).
[Enzyme]-cysteine + L-Cysteine => [Enzyme]-S-sulfanylcysteine. [Enzyme]-cysteine + L-Cysteine <=> [Enzyme]-S-sulfanylcysteine + L-Alanine (R07460, EC 2.8.1.7). Catalysed by cysteine desulfurase: SSUJS14_0861, SSUJS14_1044.

Modules complete in this genome:
Thiamine salvage pathway, HMP/HET => TMP (M00899)
